One subsystem of lane122s000601_bin.10.s (franciscozorrilla/soil_auxo), a genome-scale metabolic model of an organism or community that the file does not name: 73 reactions and 38 genes.
The model file names no subsystems; reactions are grouped by the subsystem or pathway that their identifiers have in BiGG, VMH, KEGG or MetaCyc, so a group may be only a fragment of its pathway.

reaction | equation | compartment | EC | gene rule | PMID
L arabinitol transport via passive diffusion | L Arabinitol [extracellular space] <=> L Arabinitol [cytosol] | several | - | - | -
Adenosine transport in via proton symport | Adenosine [extracellular space] + H+ [extracellular space] => Adenosine [cytosol] + H+ [cytosol] | several | - | NODE_29_length_27593_cov_2_296809_12 | -
L-alanine transport via ABC system | L-Alanine [extracellular space] + ATP [cytosol] + H2O [cytosol] => ADP [cytosol] + L-Alanine [cytosol] + H+ [cytosol] + Phosphate [cytosol] | several | - | NODE_98_length_13752_cov_2_316856_9 | -
Arginineornithine antiporter | L-Arginine [extracellular space] + L Ornithine [cytosol] <=> L-Arginine [cytosol] + L Ornithine [extracellular space] | several | - | - | -
Calcium transport inout via proton antiporter | Calcium [cytosol] + H+ [extracellular space] => Calcium [extracellular space] + H+ [cytosol] | several | - | NODE_136_length_10869_cov_2_630282_2 | -
Cytidine transport in via proton symport | Cytidine [extracellular space] + H+ [extracellular space] => Cytidine [cytosol] + H+ [cytosol] | several | - | NODE_29_length_27593_cov_2_296809_12 | -
Major Facilitator(MFS) TCDB:2.A.1.14.6 | Chloride [extracellular space] <=> Chloride [cytosol] | several | - | NODE_42_length_23634_cov_2_231481_13 | -
Copper export via ATPase | ATP [cytosol] + Copper [cytosol] + H2O [cytosol] => ADP [cytosol] + Copper [extracellular space] + H+ [cytosol] + Phosphate [cytosol] | several | 3.6.3.4 | NODE_135_length_10932_cov_2_160387_2 | -
D-alanine transport via proton symport | D-Alanine [extracellular space] + H+ [extracellular space] => D-Alanine [cytosol] + H+ [cytosol] | several | - | NODE_20_length_31289_cov_2_643086_16 | -
Deoxyribose transport in via proton symporter | Deoxyribose [extracellular space] + H+ [extracellular space] => Deoxyribose [cytosol] + H+ [cytosol] | several | - | - | -
5-Deoxy-D-ribose transport by diffusion | 5'-deoxyribose [cytosol] => 5'-deoxyribose [extracellular space] | several | - | - | -
D-serine transport via proton symport | H+ [extracellular space] + D-Serine [extracellular space] => H+ [cytosol] + D-Serine [cytosol] | several | - | NODE_20_length_31289_cov_2_643086_16 | -
Iron (II) transport via ABC system | ATP [cytosol] + Fe2+ [extracellular space] + H2O [cytosol] => ADP [cytosol] + Fe2+ [cytosol] + H+ [cytosol] + Phosphate [cytosol] | several | - | NODE_159_length_9600_cov_2_181980_4 or NODE_16_length_33373_cov_2_367041_20 | -
Iron (III) transport via ABC system | ATP [cytosol] + Iron (Fe3+) [extracellular space] + H2O [cytosol] => ADP [cytosol] + Iron (Fe3+) [cytosol] + H+ [cytosol] + Phosphate [cytosol] | several | 3.6.3.30 | NODE_271_length_3384_cov_1_720290_5 or NODE_35_length_24280_cov_2_333595_3 or NODE_35_length_24280_cov_2_333595_4 or (NODE_142_length_10460_cov_2_699316_12 and NODE_35_length_24280_cov_2_333595_3) or (NODE_271_length_3384_cov_1_720290_5 and NODE_35_length_24280_cov_2_333595_4) or (NODE_35_length_24280_cov_2_333595_3 and NODE_35_length_24280_cov_2_333595_4) | -
Iron  III  dicitrate transport via ABC system | ATP [cytosol] + 2 Citrate [extracellular space] + Iron (Fe3+) [extracellular space] + H2O [cytosol] => ADP [cytosol] + 2 Citrate [cytosol] + Iron (Fe3+) [cytosol] + H+ [cytosol] + Phosphate [cytosol] | several | - | NODE_30_length_27056_cov_2_034434_25 or NODE_72_length_17587_cov_1_736037_18 or (NODE_30_length_27056_cov_2_034434_25 and NODE_72_length_17587_cov_1_736037_18) | -
Galactomannan transport via ABC system | ATP [cytosol] + Galactomannan(n=4 repeat units mannose, alpha-1,4 man) [extracellular space] + H2O [cytosol] => ADP [cytosol] + Galactomannan(n=4 repeat units mannose, alpha-1,4 man) [cytosol] + H+ [cytosol] + Phosphate [cytosol] | several | - | NODE_83_length_16203_cov_2_572926_2 | -
Galactomannan transport via ABC system | ATP [cytosol] + Galactomannan(n=6 repeat units mannose, alpha-1,4 man) [extracellular space] + H2O [cytosol] => ADP [cytosol] + Galactomannan(n=6 repeat units mannose, alpha-1,4 man) [cytosol] + H+ [cytosol] + Phosphate [cytosol] | several | - | NODE_83_length_16203_cov_2_572926_2 | -
D-galacturonate transport via proton symport, reversible | D-Galacturonate [extracellular space] + H+ [extracellular space] => D-Galacturonate [cytosol] + H+ [cytosol] | several | - | NODE_79_length_16660_cov_2_740819_2 | -
D galactose transport in via proton symport | D-Galactose [extracellular space] + H+ [extracellular space] => D-Galactose [cytosol] + H+ [cytosol] | several | - | NODE_5_length_51679_cov_2_479051_22 | -
Glucomannan transport via ABC system | ATP [cytosol] + Glucomannan (n=4 repeat units, glc beta-1,4 man) [extracellular space] + H2O [cytosol] => ADP [cytosol] + Glucomannan (n=4 repeat units, glc beta-1,4 man) [cytosol] + H+ [cytosol] + Phosphate [cytosol] | several | - | NODE_83_length_16203_cov_2_572926_2 | -
Glucomannan transport via ABC system | ATP [cytosol] + Glucomannan (n=6 repeat units, glc beta-1,4 man) [extracellular space] + H2O [cytosol] => ADP [cytosol] + Glucomannan (n=6 repeat units, glc beta-1,4 man) [cytosol] + H+ [cytosol] + Phosphate [cytosol] | several | - | NODE_83_length_16203_cov_2_572926_2 | -
D gluconate transport via proton symport | D Gluconate [extracellular space] + H+ [extracellular space] => D Gluconate [cytosol] + H+ [cytosol] | several | - | NODE_32_length_25294_cov_2_970456_8 | -
D-gluconate transport via proton symport, reversible | D-Gluconate [extracellular space] + H+ [extracellular space] => D-Gluconate [cytosol] + H+ [cytosol] | several | - | NODE_32_length_25294_cov_2_970456_8 | -
D-glucuronate transport via proton symport, reversible | D-Glucuronate [extracellular space] + H+ [extracellular space] => D-Glucuronate [cytosol] + H+ [cytosol] | several | - | NODE_79_length_16660_cov_2_740819_2 | -
L-glutamine transport via ABC system | ATP [cytosol] + L-Glutamine [extracellular space] + H2O [cytosol] => ADP [cytosol] + L-Glutamine [cytosol] + H+ [cytosol] + Phosphate [cytosol] | several | 3.6.3.21 | NODE_83_length_16203_cov_2_572926_2 | -
Glucan transport via ATP transporter | ATP [cytosol] + Beta-1,3/1,4-glucan (Barley, n=6, Glc beta1->3,4 Glc) [extracellular space] + H2O [cytosol] => ADP [cytosol] + Beta-1,3/1,4-glucan (Barley, n=6, Glc beta1->3,4 Glc) [cytosol] + H+ [cytosol] + Phosphate [cytosol] | several | - | - | -
Glucan transport via ATP transporter | ATP [cytosol] + Beta-1,3/1,4-glucan (Barley, n=4, Glc beta1->3,4 Glc) [extracellular space] + H2O [cytosol] => ADP [cytosol] + Beta-1,3/1,4-glucan (Barley, n=4, Glc beta1->3,4 Glc) [cytosol] + H+ [cytosol] + Phosphate [cytosol] | several | - | - | -
L glutamate transport via proton symport  reversible | L-Glutamate [extracellular space] + H+ [extracellular space] => L-Glutamate [cytosol] + H+ [cytosol] | several | - | NODE_33_length_24723_cov_2_670900_11 | -
Na+/glutamate symport | L-Glutamate [extracellular space] + Sodium [extracellular space] => L-Glutamate [cytosol] + Sodium [cytosol] | several | - | NODE_33_length_24723_cov_2_670900_11 | -
Glycine betaine transport via ABC system | ATP [cytosol] + Glycine betaine [extracellular space] + H2O [cytosol] => ADP [cytosol] + Glycine betaine [cytosol] + H+ [cytosol] + Phosphate [cytosol] | several | - | NODE_84_length_16132_cov_2_122765_18 | -
H2s transport (diffusion) | Hydrogen sulfide [cytosol] <=> Hydrogen sulfide [extracellular space] | several | - | none (spontaneous) | -
Hexanesulfonate transport via ABC system | ATP [cytosol] + H2O [cytosol] + Hexanesulfonate [extracellular space] => ADP [cytosol] + H+ [cytosol] + Hexanesulfonate [cytosol] + Phosphate [cytosol] | several | - | - | -
L histidine reversible transport via proton symport | H+ [extracellular space] + L-Histidine [extracellular space] => H+ [cytosol] + L-Histidine [cytosol] | several | - | - | -
L-isoleucine transport via ABC system | ATP [cytosol] + H2O [cytosol] + L-Isoleucine [extracellular space] => ADP [cytosol] + H+ [cytosol] + L-Isoleucine [cytosol] + Phosphate [cytosol] | several | - | NODE_98_length_13752_cov_2_316856_9 | -
Inositol transport in via ABC transport | ATP [cytosol] + H2O [cytosol] + Myo-Inositol [extracellular space] => ADP [cytosol] + H+ [cytosol] + Myo-Inositol [cytosol] + Phosphate [cytosol] | several | - | NODE_84_length_16132_cov_2_122765_18 | -
Potassium transport via uniport (facilitated diffusion) | Potassium [extracellular space] <=> Potassium [cytosol] | several | - | NODE_120_length_11713_cov_2_491922_2 | -
L-leucine transport via ABC system | ATP [cytosol] + H2O [cytosol] + L-Leucine [extracellular space] => ADP [cytosol] + H+ [cytosol] + L-Leucine [cytosol] + Phosphate [cytosol] | several | - | NODE_98_length_13752_cov_2_316856_9 | -
L lysine transport out via proton antiport reversible | H+ [extracellular space] + L-Lysine [cytosol] => H+ [cytosol] + L-Lysine [extracellular space] | several | - | NODE_49_length_21581_cov_2_130069_3 | -
L-Lyxose transport (transport mechanism unknown - evidence from biolog data) | L-Lyxose [extracellular space] <=> L-Lyxose [cytosol] | several | - | - | -
D-methionine transport via ABC system | ATP [cytosol] + H2O [cytosol] + D-Methionine [extracellular space] => ADP [cytosol] + H+ [cytosol] + D-Methionine [cytosol] + Phosphate [cytosol] | several | - | NODE_83_length_16203_cov_2_572926_2 | -
L methionine S oxide transport via ABC system | ATP [cytosol] + H2O [cytosol] + L Methionine S oxide [extracellular space] => ADP [cytosol] + H+ [cytosol] + L Methionine S oxide [cytosol] + Phosphate [cytosol] | several | - | NODE_83_length_16203_cov_2_572926_2 | -
L-methionine transport via ABC system | ATP [cytosol] + H2O [cytosol] + L-Methionine [extracellular space] => ADP [cytosol] + H+ [cytosol] + L-Methionine [cytosol] + Phosphate [cytosol] | several | - | NODE_83_length_16203_cov_2_572926_2 | -
Magnesium transport in/out via permease (no H+) | Magnesium [cytosol] <=> Magnesium [extracellular space] | several | - | NODE_189_length_7670_cov_2_932043_3 or NODE_22_length_30632_cov_2_379807_15 | -
Manganese transport via ABC system | ATP [cytosol] + H2O [cytosol] + Manganese [extracellular space] => ADP [cytosol] + H+ [cytosol] + Manganese [cytosol] + Phosphate [cytosol] | several | 3.6.3.35 | NODE_13_length_37964_cov_2_983609_34 or NODE_188_length_7725_cov_2_415141_2 | -
Manganese transport in via proton symport | H+ [extracellular space] + Manganese [extracellular space] => H+ [cytosol] + Manganese [cytosol] | several | - | NODE_45_length_22679_cov_2_002433_6 or NODE_88_length_15104_cov_2_562987_7 | -
Molybdate transport via ABC system | ATP [cytosol] + H2O [cytosol] + Molybdate [extracellular space] => ADP [cytosol] + H+ [cytosol] + Molybdate [cytosol] + Phosphate [cytosol] | several | 3.6.3.29 | NODE_207_length_6443_cov_1_723688_1 or NODE_207_length_6443_cov_1_723688_2 or (NODE_207_length_6443_cov_1_723688_1 and NODE_207_length_6443_cov_1_723688_2) | -
NADH: quinone oxidoreductas, NQR-type | 4 H+ [cytosol] + Sodium [cytosol] + NADH [cytosol] + Ubiquinone-8 [cytosol] => 3 H+ [periplasm] + Sodium [periplasm] + NAD+ [cytosol] + Ubiquinol-8 [cytosol] | several | - | NODE_167_length_9069_cov_3_055827_5 and NODE_167_length_9069_cov_3_055827_6 and NODE_167_length_9069_cov_3_055827_8 and NODE_167_length_9069_cov_3_055827_9 | -
Nitrate transport in via nitrite antiport | Nitrite [cytosol] + Nitrate [extracellular space] => Nitrite [extracellular space] + Nitrate [cytosol] | several | - | - | -
OXAt_1 | Oxalate [extracellular space] <=> Oxalate [cytosol] | several | - | - | -
PACt2r | H+ [extracellular space] + Phenylacetic acid [extracellular space] => H+ [cytosol] + Phenylacetic acid [cytosol] | several | - | - | -
Phosphate transport via ABC system | ATP [cytosol] + H2O [cytosol] + Phosphate [extracellular space] => ADP [cytosol] + H+ [cytosol] + 2 Phosphate [cytosol] | several | 3.6.3.27 | NODE_98_length_13752_cov_2_316856_9 | -
Propanoyl phosphate transport (transport mechanism unknown - evidence from biolog data) | Propanoyl phosphate [extracellular space] <=> Propanoyl phosphate [cytosol] | several | - | - | -
Putrescine transport via ABC system | ATP [cytosol] + H2O [cytosol] + Putrescine [extracellular space] => ADP [cytosol] + H+ [cytosol] + Phosphate [cytosol] + Putrescine [cytosol] | several | 3.6.3.31 | NODE_84_length_16132_cov_2_122765_18 | -
Riboflavin transport in via proton symport | H+ [extracellular space] + Riboflavin C17H20N4O6 [extracellular space] => H+ [cytosol] + Riboflavin C17H20N4O6 [cytosol] | several | - | - | -
L-Rhamnose transport (transport mechanism unknown - evidence from biolog data) | L-Rhamnose [extracellular space] <=> L-Rhamnose [cytosol] | several | - | - | -
Spermidine transport via ABC system | ATP [cytosol] + H2O [cytosol] + Spermidine [extracellular space] => ADP [cytosol] + H+ [cytosol] + Phosphate [cytosol] + Spermidine [cytosol] | several | 3.6.3.31 | NODE_84_length_16132_cov_2_122765_18 | -
Sulfate transport via ABC system | ATP [cytosol] + H2O [cytosol] + Sulfate [extracellular space] => ADP [cytosol] + H+ [cytosol] + Phosphate [cytosol] + Sulfate [cytosol] | several | 3.6.3.25 | NODE_207_length_6443_cov_1_723688_1 or NODE_207_length_6443_cov_1_723688_2 or (NODE_207_length_6443_cov_1_723688_1 and NODE_207_length_6443_cov_1_723688_2) | -
Sulfur diffusion | Sulfur [extracellular space] <=> Sulfur [cytosol] | several | - | none (spontaneous) | -
Thymidine transport in via proton symport | H+ [extracellular space] + Thymidine [extracellular space] => H+ [cytosol] + Thymidine [cytosol] | several | - | NODE_29_length_27593_cov_2_296809_12 | -
Thiosulfate transport via ABC system | ATP [cytosol] + H2O [cytosol] + Thiosulfate [extracellular space] => ADP [cytosol] + H+ [cytosol] + Phosphate [cytosol] + Thiosulfate [cytosol] | several | 3.6.3.25 | NODE_207_length_6443_cov_1_723688_1 or NODE_207_length_6443_cov_1_723688_2 or (NODE_207_length_6443_cov_1_723688_1 and NODE_207_length_6443_cov_1_723688_2) | -
L-valine transport via ABC system | ATP [cytosol] + H2O [cytosol] + L-Valine [extracellular space] => ADP [cytosol] + H+ [cytosol] + Phosphate [cytosol] + L-Valine [cytosol] | several | - | NODE_98_length_13752_cov_2_316856_9 | -
Oligo-xylan ABC transport | ATP [cytosol] + H2O [cytosol] + Xylan (4 backbone units, 1 glcur side chain) [extracellular space] => ADP [cytosol] + H+ [cytosol] + Phosphate [cytosol] + Xylan (4 backbone units, 1 glcur side chain) [cytosol] | several | - | - | -
D-xylose transport via ABC system | ATP [cytosol] + H2O [cytosol] + D-Xylose [extracellular space] => ADP [cytosol] + H+ [cytosol] + Phosphate [cytosol] + D-Xylose [cytosol] | several | - | NODE_13_length_37964_cov_2_983609_34 | -
Zinc transport via ABC system | ATP [cytosol] + H2O [cytosol] + Zinc [extracellular space] => ADP [cytosol] + H+ [cytosol] + Phosphate [cytosol] + Zinc [cytosol] | several | 3.6.3.5 | NODE_13_length_37964_cov_2_983609_34 or NODE_93_length_14117_cov_2_263818_14 | -
Facilitated diffusion | Folate [extracellular space] => Folate [cytosol] | several | - | - | -
Acetoin transport via ABC system | R Acetoin [extracellular space] + ATP [cytosol] + H2O [cytosol] => R Acetoin [cytosol] + ADP [cytosol] + H+ [cytosol] + Phosphate [cytosol] | several | - | NODE_38_length_23909_cov_2_621853_16 and NODE_65_length_18128_cov_2_467564_10 | -
Acetoin efflux  via ABC system | R Acetoin [cytosol] + ATP [cytosol] + H2O [cytosol] => R Acetoin [extracellular space] + ADP [cytosol] + H+ [cytosol] + Phosphate [cytosol] | several | - | NODE_38_length_23909_cov_2_621853_16 and NODE_65_length_18128_cov_2_467564_10 | -
Cobalt (Co+2) transport via diffusion (extracellular to cytoplasm) | Co2+ [cytosol] <=> Co2+ [extracellular space] | several | - | NODE_22_length_30632_cov_2_379807_15 | -
Cobalt transport via ABC system | ATP [cytosol] + Co2+ [extracellular space] + H2O [cytosol] => ADP [cytosol] + Co2+ [cytosol] + H+ [cytosol] + Phosphate [cytosol] | several | - | NODE_13_length_37964_cov_2_983609_34 | -
LACLt2 | L-Lactate [extracellular space] <=> L-Lactate [cytosol] | several | - | - | -
Malate HNa lactate antiporter | 2 H+ [extracellular space] + L-Lactate [cytosol] + L-Malate [extracellular space] + Sodium [cytosol] => 2 H+ [cytosol] + L-Lactate [extracellular space] + L-Malate [cytosol] + Sodium [extracellular space] | several | - | NODE_68_length_17730_cov_2_927548_16 | -
Nickel transport via ABC system | ATP [cytosol] + H2O [cytosol] + Nickel [extracellular space] => ADP [cytosol] + H+ [cytosol] + Nickel [cytosol] + Phosphate [cytosol] | several | 3.6.3.24 | NODE_83_length_16203_cov_2_572926_2 | -
Nickel transport in/out via permease(noH+) | Nickel [cytosol] <=> Nickel [extracellular space] | several | - | NODE_22_length_30632_cov_2_379807_15 | -

Genes: NODE_38_length_23909_cov_2_621853_16, NODE_65_length_18128_cov_2_467564_10, NODE_29_length_27593_cov_2_296809_12, NODE_98_length_13752_cov_2_316856_9, NODE_136_length_10869_cov_2_630282_2, NODE_22_length_30632_cov_2_379807_15, NODE_13_length_37964_cov_2_983609_34, NODE_42_length_23634_cov_2_231481_13, NODE_135_length_10932_cov_2_160387_2, NODE_20_length_31289_cov_2_643086_16, NODE_159_length_9600_cov_2_181980_4, NODE_16_length_33373_cov_2_367041_20, NODE_271_length_3384_cov_1_720290_5, NODE_35_length_24280_cov_2_333595_3, NODE_35_length_24280_cov_2_333595_4, NODE_142_length_10460_cov_2_699316_12, NODE_30_length_27056_cov_2_034434_25, NODE_72_length_17587_cov_1_736037_18, NODE_83_length_16203_cov_2_572926_2, NODE_79_length_16660_cov_2_740819_2, NODE_5_length_51679_cov_2_479051_22, NODE_32_length_25294_cov_2_970456_8, NODE_33_length_24723_cov_2_670900_11, NODE_84_length_16132_cov_2_122765_18, NODE_120_length_11713_cov_2_491922_2, NODE_49_length_21581_cov_2_130069_3, NODE_68_length_17730_cov_2_927548_16, NODE_189_length_7670_cov_2_932043_3, NODE_188_length_7725_cov_2_415141_2, NODE_45_length_22679_cov_2_002433_6, NODE_88_length_15104_cov_2_562987_7, NODE_207_length_6443_cov_1_723688_1, NODE_207_length_6443_cov_1_723688_2, NODE_167_length_9069_cov_3_055827_5, NODE_167_length_9069_cov_3_055827_6, NODE_167_length_9069_cov_3_055827_8, NODE_167_length_9069_cov_3_055827_9, NODE_93_length_14117_cov_2_263818_14

Subsystem: Transport